One subsystem of Path2Models BMID000000140472, a genome-scale metabolic model of Staphylococcus aureus (strain USA300 / TCH1516): 1 reaction and 1 gene.
The model assigns no subsystems; reactions are grouped by the KEGG pathway of their KEGG reaction, so a group may be only a fragment of its pathway. Arrows are two-way because the pipeline did not curate directions.

reaction | equation | compartment | EC | gene rule | PMID
4-Nitrophenyl phosphate phosphohydrolase | H2O + 4-nitrophenyl phosphate ⇌ H(+) + 4-nitrophenolate + phosphate | intracellular | 3.1.3.1, 3.1.3.2, 3.1.3.41 | USA300HOU_2626 | -

Subsystem: Aminobenzoate degradation